filtered-Reactions.tbl (DriesClose/Validation-PaRMMoSaHN): genome-scale metabolic model of an organism or community that the file does not name (continued)
- 4-deoxy-L-threo-hex-4-enopyranuronate degradation: 3, 2
- D-fructuronate degradation: 3, 2
- 3,6-anhydro-alpha-L-galactopyranose degradation: 3, 2
- maltose degradation: 3, 2
- stellatic acid biosynthesis: 3, 1
- L-idonate degradation: 3, 2
- CMP-N-acetylneuraminate biosynthesis II (bacteria): 3, 1
- PYR-TO-BUT-NADPH: 3, 1
- trehalose degradation IV: 3, 2
- cyanide detoxification I: 3, 2
- cyanide degradation: 3, 2
- phosphopantothenate biosynthesis II: 3, 1
- 1,4-dichlorobenzene degradation: 3, 1
- gamma-hexachlorocyclohexane degradation: 3, 1
- resorcinol degradation: 3, 1
- pentachlorophenol degradation: 3, 1
- 4-nitrophenol degradation II: 3, 1
- 4-sulfocatechol degradation: 3, 1
- 3,5-dichlorocatechol degradation: 3, 1
- 4-chlorocatechol degradation: 3, 1
- 3-chlorocatechol degradation I (ortho): 3, 1
- 4,5-dichlorocatechol degradation: 3, 1
- 3,4,6-trichlorocatechol degradation: 3, 1
- chlorosalicylate degradation: 3, 1
- 2,4,6-trichlorophenol degradation: 3, 1
- 3-chlorocatechol degradation II (ortho): 3, 1
- 2,4,5-trichlorophenoxyacetate degradation: 3, 1
- 4-aminophenol degradation: 3, 1
- gamma-resorcylate degradation II: 3, 1
- gamma-resorcylate degradation I: 3, 1
- L-arginine degradation IX (arginine:pyruvate transaminase pathway): 3, 4
- siroheme biosynthesis: 3, 2
- factor 430 biosynthesis: 3, 2
- coenzyme A biosynthesis III (archaea): 3, 1
- adenosylcobinamide-GDP biosynthesis from cobyrinate a,c-diamide: 3, 2
- kojibiose degradation: 3, 2
- thioredoxin pathway: 3, 1
- 3-hydroxypropanoate cycle: 3, 3
- glyoxylate assimilation: 3, 3
- PWY-8189: 3, 2
- PWY-8275: 3, 2
- glutathione-glutaredoxin redox reactions: 3, 1
- L-cysteine biosynthesis VII (from S-sulfo-L-cysteine): 3, 1
- oleandomycin activation/inactivation: 2, 11
- arsenate detoxification I: 2, 14
- PI-ABC-TRANS: 2, 14
- NA-F0F1ATPSYN: 2, 11
- coenzyme A biosynthesis II (eukaryotic): 2, 2
- polyphosphate metabolism: 2, 1
- flavin biosynthesis IV (mammalian): 2, 1
- ethylene biosynthesis I (plants): 2, 1
- L-methionine degradation I (to L-homocysteine): 2, 1
- S-adenosyl-L-methionine cycle II: 2, 1
- 2'-deoxymugineic acid phytosiderophore biosynthesis: 2, 1
- S-adenosyl-L-methionine salvage I: 2, 1
- S-adenosyl-L-methionine biosynthesis: 2, 1
- PWY-6151-GS: 2, 1
- spermine biosynthesis: 2, 2
- L-lactaldehyde degradation (aerobic): 2, 1
- lactate biosynthesis (archaea): 2, 1
- L-rhamnose degradation II: 2, 1
- chitin degradation to ethanol: 2, 3
- L-malate degradation II: 2, 3
- acetate and ATP formation from acetyl-CoA I: 2, 2
- sulfoacetaldehyde degradation I: 2, 2
- pyruvate fermentation to acetate II: 2, 2
- sulfolactate degradation II: 2, 2
- polyhydroxybutanoate biosynthesis: 2, 2
- mevalonate pathway II (archaea): 2, 2
- ketolysis: 2, 2
- isoprene biosynthesis II (engineered): 2, 2
- mevalonate pathway III (archaea): 2, 2
- 2-deoxy-D-ribose degradation II: 2, 2
- mevalonate pathway IV (archaea): 2, 2
- mevalonate pathway I: 2, 2
- L-alanine degradation II (to D-lactate): 2, 3
- L-glutamate biosynthesis II: 2, 4
- L-glutamate degradation X: 2, 4
- ammonia assimilation cycle III: 2, 2
- L-glutamine degradation I: 2, 2
- L-glutamate biosynthesis I: 2, 2
- D-galactarate degradation II: 2, 3
- L-arabinose degradation III: 2, 4
- D-xylose degradation III: 2, 4
- D-xylose degradation V: 2, 4
- L-lysine biosynthesis IV: 2, 3
- coenzyme B biosynthesis: 2, 3
- L-lysine biosynthesis V: 2, 3
- dZTP biosynthesis: 2, 1
- 6-hydroxymethyl-dihydropterin diphosphate biosynthesis III (Chlamydia): 2, 1
- dissimilatory sulfate reduction I (to hydrogen sufide)): 2, 3
- sulfite oxidation III: 2, 3
- assimilatory sulfate reduction III: 2, 3
- selenate reduction: 2, 3
- assimilatory sulfate reduction II: 2, 3
- UTP and CTP dephosphorylation II: 2, 1
- UTP and CTP dephosphorylation I: 2, 1
- S-methyl-L-methionine cycle: 2, 1
- (S)-reticuline biosynthesis I: 2, 2
- rosmarinic acid biosynthesis I: 2, 2
- L-tyrosine degradation II: 2, 2
- indole-3-acetate biosynthesis II: 2, 2
- 4-hydroxyphenylpyruvate biosynthesis: 2, 2
- L-tyrosine degradation IV (to 4-methylphenol): 2, 2
- atromentin biosynthesis: 2, 2
- L-tyrosine degradation I: 2, 2
- L-tyrosine biosynthesis I: 2, 2
- L-histidine degradation V: 2, 2
- pyruvate fermentation to lactate: 2, 2
- 1,2-dichloroethane degradation: 2, 1
- 4-hydroxyphenylacetate degradation: 2, 1
- mannitol degradation I: 2, 1
- mannitol cycle: 2, 1
- chitin degradation I (archaea): 2, 1
- D-mannose degradation I: 2, 1
- mannitol biosynthesis: 2, 1
- PWY3O-1743: 2, 1
- CDP-diacylglycerol biosynthesis II: 2, 1
- CDP-diacylglycerol biosynthesis I: 2, 1
- CDP-diacylglycerol biosynthesis III: 2, 1
- beta-alanine degradation II: 2, 1
- L-threonine degradation I: 2, 4
- pyruvate fermentation to propanoate I: 2, 3
- glycine biosynthesis I: 2, 1
- glycine betaine degradation II (mammalian): 2, 1
- glycine betaine degradation I: 2, 1
- glycine betaine degradation III: 2, 1
- acridone alkaloid biosynthesis: 2, 2
- 4-hydroxy-2(1H)-quinolone biosynthesis: 2, 2
- PRPP biosynthesis: 2, 1
- galactitol degradation: 2, 3
- nitric oxide biosynthesis II (mammals): 2, 2
- canavanine biosynthesis: 2, 2
- inosine-5'-phosphate biosynthesis III: 2, 2
- adenosine nucleotides degradation I: 2, 0
- formaldehyde oxidation VII (THF pathway): 2, 1
- 4-hydroxymandelate degradation: 2, 1
- 4-hydroxybenzoate biosynthesis IV (plants): 2, 1
- S-methyl-5'-thioadenosine degradation II: 2, 1
- 5'-deoxyadenosine degradation I: 2, 1
- Rapoport-Luebering glycolytic shunt: 2, 2
- alginate degradation: 2, 1
- tetrahydrofolate biosynthesis II: 2, 1
- tetrahydrofolate salvage from 5,10-methenyltetrahydrofolate: 2, 2
- trans, trans-farnesyl diphosphate biosynthesis: 2, 1
- all-trans-farnesol biosynthesis: 2, 1
- bisabolene biosynthesis (engineered): 2, 1
- L-tyrosine biosynthesis II: 2, 3
- L-phenylalanine biosynthesis II: 2, 3
- L-tyrosine biosynthesis III: 2, 3
- L-carnitine biosynthesis: 2, 2
- THRBIOSYN-GS: 2, 3
- pyridoxal 5'-phosphate biosynthesis I: 2, 3
- pyrimidine ribonucleosides degradation: 2, 1
- methyl phomopsenoate biosynthesis: 2, 1
- Entner-Doudoroff shunt: 2, 2
- retinoate biosynthesis I: 2, 1
- L-lysine degradation III: 2, 3
- L-lysine degradation IV: 2, 3
- dipicolinate biosynthesis: 2, 4
- dTDP-D-forosamine biosynthesis: 2, 2
- dTDP-3-acetamido-alpha-D-fucose biosynthesis: 2, 2
- dTDP-D-olivose, dTDP-D-oliose and dTDP-D-mycarose biosynthesis: 2, 2
- dTDP-L-olivose biosynthesis: 2, 2
- dTDP-L-mycarose biosynthesis: 2, 2
- dTDP-L-megosamine biosynthesis: 2, 2
- dTDP-4-O-demethyl-beta-L-noviose biosynthesis: 2, 2
- dTDP-D-beta-fucofuranose biosynthesis: 2, 2
- dTDP-N-acetylthomosamine biosynthesis: 2, 2
- dTDP-3-acetamido-3,6-dideoxy-alpha-D-glucose biosynthesis: 2, 2
- dTDP-6-deoxy-alpha-D-allose biosynthesis: 2, 2
- dTDP-alpha-D-mycaminose biosynthesis: 2, 2
- dTDP-beta-L-4-epi-vancosamine biosynthesis: 2, 2
- dTDP-beta-L-digitoxose biosynthesis: 2, 2
- dTDP-D-ravidosamine and dTDP-4-acetyl-D-ravidosamine biosynthesis: 2, 2
- dTDP-L-daunosamine biosynthesis: 2, 2
- dTDP-sibirosamine biosynthesis: 2, 2
- glycerol degradation III: 2, 3
- glycine betaine biosynthesis I (Gram-negative bacteria): 2, 1
- choline degradation I: 2, 1
- glycine betaine biosynthesis III (plants): 2, 1
- glycine betaine biosynthesis II (Gram-positive bacteria): 2, 1
- beta-alanine biosynthesis I: 2, 1
- beta-alanine biosynthesis IV: 2, 1
- dimethylsulfoniopropanoate biosynthesis I (Wollastonia): 2, 1
- dimethylsulfoniopropanoate biosynthesis II (Spartina): 2, 1
- L-arginine degradation VIII (arginine oxidase pathway): 2, 2
- biotin biosynthesis from 8-amino-7-oxononanoate I: 2, 2
- 4-nitrotoluene degradation II: 2, 1
- 4-chloronitrobenzene degradation: 2, 1
- 2-amino-3-carboxymuconate semialdehyde degradation to glutaryl-CoA: 2, 1
- 2-amino-3-carboxymuconate semialdehyde degradation to 2-hydroxypentadienoate: 2, 1
- 2-aminophenol degradation: 2, 1
- anthranilate degradation II (aerobic): 2, 1
- adenosylcobalamin biosynthesis from adenosylcobinamide-GDP I: 2, 1
- adeninyl adenosylcobamide biosynthesis from adenosylcobinamide-GDP: 2, 1
- 2-methyladeninyl adenosylcobamide biosynthesis from adenosylcobinamide-GDP: 2, 1
- 5-methoxy-6-methylbenzimidazolyl adenosylcobamide biosynthesis from adenosylcobinamide-GDP: 2, 1
- 5-methoxybenzimidazolyl adenosylcobamide biosynthesis from adenosylcobinamide-GDP: 2, 1
- 5-methylbenzimidazolyl adenosylcobamide biosynthesis from adenosylcobinamide-GDP: 2, 1
- 5-hydroxybenzimidazolyl adenosylcobamide biosynthesis from adenosylcobinamide-GDP: 2, 1
- benzimidazolyl adenosylcobamide biosynthesis from adenosylcobinamide-GDP: 2, 1
- phytosterol biosynthesis (plants): 2, 1
- ergosterol biosynthesis I: 2, 1
- 24-epi-campesterol, fucosterol, and clionasterol biosynthesis (diatoms): 2, 1
- CMP-N-acetylneuraminate biosynthesis I (eukaryotes): 2, 1
- 4-coumarate degradation (anaerobic): 2, 1
- vanillin and vanillate degradation I: 2, 1
- vanillin and vanillate degradation II: 2, 1
- 4-coumarate degradation (aerobic): 2, 1
- trans-caffeate degradation (aerobic): 2, 1
- bacterial bioluminescence: 2, 1
- adenosylcobinamideGDP salvage from cobinamide II: 2, 1
- candicidin biosynthesis: 2, 1
- galactolipid biosynthesis I: 2, 3
- nitrogen fixation I (ferredoxin): 2, 4
- carbon tetrachloride degradation II: 2, 2
- hydrogen production VI: 2, 2
- 4-amino-2-methyl-5-diphosphomethylpyrimidine biosynthesis: 2, 1
- glycolate and glyoxylate degradation II: 2, 1
- glycolate and glyoxylate degradation III: 2, 1
- coenzyme B/coenzyme M regeneration I (methanophenazine-dependent): 2, 1
- L-alanine biosynthesis III: 2, 3
- molybdopterin biosynthesis: 2, 3
- [2Fe-2S] iron-sulfur cluster biosynthesis: 2, 3
- tRNA-uridine 2-thiolation and selenation (bacteria): 2, 3
- bis(guanylyl molybdopterin) cofactor sulfurylation: 2, 3
- cytidylyl molybdenum cofactor sulfurylation: 2, 3
- LDH-ETF-PWY: 2, 3
- alkylnitronates degradation: 1, 2
- dipyrromethane cofactor biosynthesis: 1, 1
- L-glutamate biosynthesis IV: 1, 3
- L-glutamine degradation II: 1, 3
- guadinomine B biosynthesis: 1, 1
- aminopropylcadaverine biosynthesis: 1, 1
- spermidine biosynthesis III: 1, 1
- PWY-5386-1: 1, 1
- L-glutamate degradation I: 1, 1
- ethene biosynthesis IV (engineered): 1, 1
- L-glutamate biosynthesis III: 1, 3
- trans-4-hydroxy-L-proline degradation II: 1, 2
- D-arabinose degradation III: 1, 2
- D-galacturonate degradation II: 1, 2
- D-glucarate degradation II: 1, 2
- D-glucuronate degradation II: 1, 2
- L-lyxonate degradation: 1, 2
- FeMo cofactor biosynthesis: 1, 1
- oxalate degradation IV: 1, 1
- type I lipoteichoic acid biosynthesis (S. aureus): 1, 2
- UDP-beta-L-rhamnose biosynthesis: 1, 1
- glycine degradation (Stickland reaction): 1, 1
- glycine biosynthesis III: 1, 2
- L-alanine degradation I: 1, 1
- ansatrienin biosynthesis: 1, 1
- PWY-8072: 1, 1
- PWY-8443: 1, 1
- UDP-2,3-diacetamido-2,3-dideoxy-alpha-D-mannuronate biosynthesis: 1, 1
- UDP-N-acetyl-alpha-D-galactosaminuronate biosynthesis: 1, 1
- L-aspartate degradation II (aerobic): 1, 2
- L-aspartate degradation III (anaerobic): 1, 2
- PWY-8419: 1, 2
- roseoflavin biosynthesis: 1, 1
- L-arginine degradation VII (arginase 3 pathway): 1, 1
- L-arginine degradation VI (arginase 2 pathway): 1, 1
- canavanine degradation: 1, 1
- putrescine biosynthesis III: 1, 1
- L-arginine degradation X (arginine monooxygenase pathway): 1, 2
- L-serine biosynthesis II: 1, 1
- formaldehyde oxidation IV (thiol-independent): 1, 1
- vancomycin resistance I: 1, 2
- PWY-8274: 1, 2
- 4-aminobutanoate degradation IV: 1, 1
- N-methylpyrrolidone degradation: 1, 1
- nicotine degradation II (pyrrolidine pathway): 1, 1
- fatty acid biosynthesis initiation (type I): 1, 1
- jadomycin biosynthesis: 1, 1
- L-cysteine degradation II: 1, 4
- adipate degradation: 1, 2
- phenylacetate degradation I (aerobic): 1, 2
- benzoyl-CoA degradation I (aerobic): 1, 2
- 3-oxoadipate degradation: 1, 2
- 4-methylcatechol degradation (ortho cleavage): 1, 2
- adipate biosynthesis: 1, 2
- glycerol-3-phosphate shuttle: 1, 1
- phosphatidate biosynthesis (yeast): 1, 1
- glycerol degradation I: 1, 1
- GDP-D-rhamnose biosynthesis: 1, 1
- GDP-N-formyl-alpha-D-perosamine biosynthesis: 1, 1
- GDP-6-deoxy-D-talose biosynthesis: 1, 1
- GDP-D-perosamine biosynthesis: 1, 1
- GDP-L-colitose biosynthesis: 1, 1
- GDP-mycosamine biosynthesis: 1, 1
- PWY-8225: 1, 1
- glutathione biosynthesis: 1, 1
- homoglutathione biosynthesis: 1, 1
- ergothioneine biosynthesis I (bacteria): 1, 1
- ophthalmate biosynthesis: 1, 1
- beta-alanine degradation I: 1, 2
- PWY-8120: 1, 2
- pyrimidine nucleobases salvage I: 1, 1
- 2-deoxy-D-ribose degradation I: 1, 1
- D-tagatose degradation: 1, 1
- aldoxime degradation: 1, 2
- L-citrulline degradation: 1, 1
- L-ornithine degradation II (Stickland reaction): 1, 1
- PWY-8187: 1, 1
- ARGDEGRAD-PWY2: 1, 1
- UDP-beta-L-arabinose biosynthesis I (from UDP-alpha-D-xylose): 1, 2
- myo-inositol degradation I: 1, 1
- D-arabitol degradation: 1, 1
- xylitol degradation: 1, 1
- D-xylose degradation I: 1, 1
- L-histidine degradation III: 1, 1
- geranyl diphosphate biosynthesis: 1, 1
- mono-trans, poly-cis decaprenyl phosphate biosynthesis: 1, 1
- (3S)-linalool biosynthesis: 1, 1
- linalool biosynthesis I: 1, 1
- ipsdienol biosynthesis: 1, 1
- viridicatumtoxin biosynthesis: 1, 1
- (3R)-linalool biosynthesis: 1, 1
- guanosine nucleotides degradation II: 1, 1
- drosopterin and aurodrosopterin biosynthesis: 1, 1
- taurine biosynthesis I: 1, 1
- taurine degradation III: 1, 1
- 4-aminobenzoate biosynthesis: 1, 2
- chloramphenicol biosynthesis: 1, 2
- D-gluconate degradation: 1, 1
- sorbitol biosynthesis II: 1, 1
- L-threonine biosynthesis: 1, 1
- L-arabinose degradation II: 1, 1
- pentose phosphate pathway (oxidative branch) I: 1, 1
- geranylgeranyl diphosphate biosynthesis: 1, 1
- fusicoccin A biosynthesis: 1, 1
- plaunotol biosynthesis: 1, 1
- paspaline biosynthesis: 1, 1
- brassicicene C biosynthesis: 1, 1
- ophiobolin F biosynthesis: 1, 1
- rosmarinic acid biosynthesis II: 1, 1
- (S)-reticuline biosynthesis II: 1, 1
- ferrichrome A biosynthesis: 1, 1
- L-homoserine biosynthesis: 1, 2
- ectoine biosynthesis: 1, 2
- 3-dehydroquinate biosynthesis II (archaea): 1, 2
- spermidine biosynthesis II: 1, 2
- norspermidine biosynthesis: 1, 2
- grixazone biosynthesis: 1, 2
- L-methionine biosynthesis IV: 1, 2
- cremeomycin biosynthesis: 1, 2
- PWY-6559-2: 1, 2
- DIBOA-glucoside biosynthesis: 1, 2
- gentisate degradation II: 1, 1
- D-xylose degradation IV: 1, 2
- D-xylose degradation VI: 1, 2
- L-arabinose degradation IV: 1, 2
- L-arabinose degradation V: 1, 2
- phenylethylamine degradation I: 1, 1
- phenylethylamine degradation II: 1, 1
- styrene degradation: 1, 1
- phenylethanol degradation: 1, 1
- glucose degradation (oxidative): 1, 1
- TYR-DEG-4HPAC: 1, 1
- catechol degradation to 2-hydroxypentadienoate II: 1, 1
- protocatechuate degradation III (para-cleavage pathway): 1, 1
- 4-amino-3-hydroxybenzoate degradation: 1, 1
- 2,3-dihydroxybenzoate degradation: 1, 1
- naphthalene degradation (aerobic): 1, 1
- carbaryl degradation: 1, 1
- nicotinate degradation III: 1, 4
- 3-dehydroquinate biosynthesis I: 1, 1
- L-arginine degradation XII: 1, 1
- fucose degradation: 1, 1
- 6-hydroxymethyl-dihydropterin diphosphate biosynthesis I: 1, 0
- tetrahydromethanopterin biosynthesis: 1, 0
- 6-hydroxymethyl-dihydropterin diphosphate biosynthesis II (Methanocaldococcus): 1, 0
- N-3-oxalyl-L-2,3-diaminopropanoate biosynthesis: 1, 2
- L-arginine degradation II (AST pathway): 1, 3
- cyclohexanol degradation: 1, 1
- nylon-6 oligomer degradation: 1, 1
- clavulanate biosynthesis: 1, 1
- D-galactarate degradation I: 1, 1
- di-trans,poly-cis-undecaprenyl phosphate biosynthesis: 1, 1
- taurine degradation I: 1, 1
- coenzyme M biosynthesis I: 1, 1
- L-lyxose degradation: 1, 1
- L-ascorbate degradation I (bacterial, anaerobic): 1, 1
- L-ascorbate degradation II (bacterial, aerobic): 1, 1
- sulfoacetaldehyde degradation II: 1, 1
- pyridoxal 5'-phosphate biosynthesis II: 1, 2
- PWY66-429: 1, 1
- L-glutamate biosynthesis V: 1, 1
- ammonia assimilation cycle II: 1, 1
- biotin biosynthesis from 8-amino-7-oxononanoate II: 1, 1
- biotin biosynthesis from 8-amino-7-oxononanoate III: 1, 1
- PYR-ACCOA-FROX: 1, 2
- L-selenocysteine biosynthesis I (bacteria): 1, 2
- L-selenocysteine biosynthesis II (archaea and eukaryotes): 1, 2
- queuosine biosynthesis: 1, 1
- queuosine biosynthesis III (queuosine salvage): 1, 1
- palmitate biosynthesis I (type I fatty acid synthase): 1, 1
- tetradecanoate biosynthesis (mitochondria): 1, 1
- L-cysteine biosynthesis II (tRNA-dependent): 1, 1
- galactolipid biosynthesis II: 1, 2
- gala-series glycosphingolipids biosynthesis: 1, 2
- nitrogen fixation II (flavodoxin): 1, 4
- Salmonella enterica serotype O:13 O antigen biosynthesis: 1, 1
- enterobacterial common antigen biosynthesis: 1, 1
- H. pylori 26695 O-antigen biosynthesis: 1, 1
- Escherichia coli serotype O:86 O antigen biosynthesis: 1, 1
- Escherichia coli serotype O:104 O antigen biosynthesis: 1, 1
- Escherichia coli serotype O:9a O antigen biosynthesis: 1, 1
- Escherichia coli serotype O:77/Salmonella enterica serotype O:6,14 O antigen biosynthesis: 1, 1
- Salmonella enterica serotype O:18 O antigen biosynthesis: 1, 1
- Salmonella enterica serotype O:6,7 O antigen biosynthesis: 1, 1
- Escherichia coli serotype O:15 O antigen biosynthesis: 1, 1
- Escherichia coli serotype O:7 O antigen biosynthesis: 1, 1
- Escherichia coli serotype O:8 O antigen biosynthesis: 1, 1
- Escherichia coli serotype O:55/Salmonella enterica serotype O:50 O antigen biosynthesis: 1, 1
- Escherichia coli serotype O:56 O antigen biosynthesis: 1, 1
- Escherichia coli serotype O:107 O antigen biosynthesis: 1, 1
- Escherichia coli serotype O:117 O antigen biosynthesis: 1, 1
- Escherichia coli serotype O:111/Salmonella enterica serotype O:35 O antigen biosynthesis: 1, 1
- Escherichia coli serotype O:128 O antigen biosynthesis: 1, 1
- Escherichia coli serotype O:157/Salmonella enterica serotype O:30 O antigen biosynthesis: 1, 1
- Escherichia coli serotype O:152 O antigen biosynthesis: 1, 1
- Escherichia coli serotype O:127 O antigen biosynthesis: 1, 1
- Shigella boydii serotype 6 O antigen biosynthesis: 1, 1
- Escherichia coli serotype O:169 O antigen biosynthesis: 1, 1
- Escherichia coli serotype O:183/Shigella boydii serotype O:10 O antigen biosynthesis: 1, 1
- Escherichia coli serotype O:21/Salmonella enterica serotype O:38 O antigen biosynthesis: 1, 1
- Salmonella enterica serotype O:39 O antigen biosynthesis: 1, 1
- Escherichia coli serotype O:71/Salmonella enterica serotype O:28ac O antigen biosynthesis: 1, 1
- Escherichia coli serotype O:51/Salmonella enterica serotype O:57 O antigen biosynthesis: 1, 1
- Escherichia coli serotype O:177 O antigen biosynthesis: 1, 1
- Escherichia coli serotype O:9 O antigen biosynthesis: 1, 1
- Escherichia coli serotype O:2 O antigen biosynthesis: 1, 1
- Escherichia coli serotype O:50 O antigen biosynthesis: 1, 1
- Escherichia coli serotype O:149/Shigella boydii serotype O1 O antigen biosynthesis: 1, 1
- Escherichia coli serotype O:52 O antigen biosynthesis: 1, 1
- Escherichia coli serotype O:49 O antigen biosynthesis: 1, 1
- pyruvate to cytochrome bo oxidase electron transfer: 1, 1
- pyruvate to cytochrome bd oxidase electron transfer: 1, 1
- L-malate degradation I: 1, 2
- cis-genanyl-CoA degradation: 1, 1
- cellulose biosynthesis: 1, 2
- hydrogen production I: 1, 1
- 5,6-dimethylbenzimidazole biosynthesis II (anaerobic): 1, 1
- PWY-8095: 1, 1
- PWY-8096: 1, 1
- PWY-8097: 1, 1
- sulfoquinovose degradation I: 1, 1
- sulfoquinovose degradation VI: 1, 1
- pyruvate fermentation to propanoate II (acrylate pathway): 1, 3
- pectin degradation I: 1, 1
- (1,4)-beta-D-xylan degradation: 1, 1
- fructan biosynthesis: 1, 1
- INULIN-DEGRADATION: 1, 1

Biomass reaction Bacterial Gram-positive biomass reaction: 36.5027 H2O + 0.0051655 TPP + 0.0051655 Riboflavin + 41.3099 ATP + 0.0051655 NAD + 0.302882 L-Glutamate + 0.302882 L-Glutamine + 0.0051655 NADP + 0.0051655 CoA + 0.0434227 UTP + 0.0051655 FAD + 0.131708 L-Methionine + 0.0051655 S-Adenosyl-L-methionine + 0.065235 GTP + 0.172124 L-Aspartate + 0.310489 L-Alanine + 0.475006 Glycine + 0.37563 L-Lysine + 0.00729445 Sulfate + 0.224427 L-Arginine + 0.0401912 CTP + 0.25153 L-Serine + 0.063239 L-Tryptophan + 0.204457 L-Phenylalanine + 0.128855 L-Tyrosine + 0.0660919 L-Cysteine + 0.0051655 Tetrahydrofolate + 0.0051655 10-Formyltetrahydrofolate + 0.0051655 5-Methyltetrahydrofolate + 0.403208 L-Leucine + 0.0142772 dATP + 0.0051655 Putrescine + 0.0950963 L-Histidine + 0.357086 L-Valine + 0.0277901 dGTP + 0.0051655 Spermidine + 0.0142772 TTP + 0.313818 L-Isoleucine + 0.0277901 dCTP + 0.00189232 Bactoprenyl diphosphate + 0.00729445 Co2+ + 0.0051655 Pyridoxal phosphate + 0.0051655 Heme + 0.00729445 Mn2+ + 0.00729445 Zn2+ + 0.186864 L-Proline + 0.216819 L-Threonine + 0.00729445 fe3 + 0.0051655 ACP + 0.172124 L-Asparagine + 0.00729445 Ca2+ + 0.00729445 Cu2+ + 0.00729445 Fe2+ + 0.00729445 K+ + 0.0051655 GSH + 0.00729445 Cl- + 0.00729445 Mg + 0.00868943 phosphatidylethanolamine dioctadecanoyl + 0.00868943 Diisoheptadecanoylphosphatidylethanolamine + 0.00868943 Dianteisoheptadecanoylphosphatidylethanolamine + 0.0051655 Calomide + 0.0051655 Siroheme + 0.00868943 Phosphatidylglycerol dioctadecanoyl + 0.00868943 Stearoylcardiolipin (B. subtilis) + 0.00868943 Diisoheptadecanoylphosphatidylglycerol + 0.00868943 Isoheptadecanoylcardiolipin (B. subtilis) + 0.00868943 Dianteisoheptadecanoylphosphatidylglycerol + 0.00868943 Anteisoheptadecanoylcardiolipin (B. subtilis) + 0.00189232 tcam + 0.00189232 Peptidoglycan polymer (n subunits) + 0.00189232 glycerol teichoic acid (n=45), linked, unsubstituted + 0.00189232 glycerol teichoic acid (n=45), linked, D-ala substituted + 0.00189232 glycerol teichoic acid (n=45), linked, glucose substituted + 0.00189232 Stearoyllipoteichoic acid (n=24), linked, unsubstituted + 0.00189232 Isoheptadecanoyllipoteichoic acid (n=24), linked, unsubstituted + 0.00189232 Anteisoheptadecanoyllipoteichoic acid (n=24), linked, unsubstituted + 0.00189232 Stearoyllipoteichoic acid (n=24), linked, glucose substituted + 0.00189232 Isoheptadecanoyllipoteichoic acid (n=24), linked, glucose substituted + 0.00189232 Anteisoheptadecanoyllipoteichoic acid (n=24), linked, glucose substituted + 0.00189232 Stearoyllipoteichoic acid (n=24), linked, N-acetyl-D-glucosamine + 0.00189232 Isoheptadecanoyllipoteichoic acid (n=24), linked, N-acetyl-D-glucosamine + 0.00189232 Anteisoheptadecanoyllipoteichoic acid (n=24), linked, N-acetyl-D-glucosamine + 0.00189232 Stearoyllipoteichoic acid (n=24), linked, D-alanine substituted + 0.00189232 Isoheptadecanoyllipoteichoic acid (n=24), linked, D-alanine substituted + 0.00189232 Anteisoheptadecanoyllipoteichoic acid (n=24), linked, D-alanine substituted => 0.285899 PPi + 41.2497 Phosphate + 41.257 H+ + 41.257 ADP + 0.0051655 Dimethylbenzimidazole + 0.0051655 apo-ACP + 0.0051655 Cobinamide + 0.00756929 Peptidoglycan polymer (n-1 subunits) + Biomass